Glycine, serine, alanine, and threonine metabolism in Salmonella enterica subsp enterica serovar Tennessee str CDC07 0191
Subsystem of AGORA2 Salmonella enterica subsp enterica serovar Tennessee str CDC07 0191, a genome-scale metabolic model of Salmonella enterica subsp enterica serovar Tennessee str CDC07 0191, version 2.01. It holds 18 reactions and 24 genes.

- L-aspartate + ATP => 4-Phospho-L-aspartate + ADP in the cytosol. aspartate kinase, irreversible, encoded by 573395.3.1332.peg or 573395.3.2901.peg or 573395.3.3719.peg.
- L-Aspartate 4-semialdehyde + NADP+ + phosphate <=> 4-Phospho-L-aspartate + H+ + NADPH in the cytosol. aspartate-semialdehyde dehydrogenase (EC 1.2.1.11), encoded by 573395.3.1011_2.peg. MetaNetX MNXR832.
- Choline sulfate + H2O => Choline + H+ + sulfate in the cytosol. Choline sulfate sulfohydrolase (EC 3.1.6.6), encoded by Z027_RS0119580. MetaNetX MNXR1156.
- L-homoserine + NAD+ <=> L-Aspartate 4-semialdehyde + H+ + NADH in the cytosol. homoserine dehydrogenase (NADH) (EC 1.1.1.3), encoded by 573395.3.1332_1.peg or 573395.3.2901_1.peg. MetaNetX MNXR3044.
- L-homoserine + NADP+ <=> L-Aspartate 4-semialdehyde + H+ + NADPH in the cytosol. homoserine dehydrogenase (NADPH) (EC 1.1.1.3), encoded by 573395.3.1332.peg or 573395.3.2901.peg. MetaNetX MNXR3045.
- ATP + L-homoserine => ADP + H+ + O-phosphonato-L-homoserine(2-) in the cytosol. homoserine kinase (EC 2.7.1.39), encoded by 573395.3.1333_6.peg. Rhea 13988; KEGG R01771; MetaNetX MNXR100737.
- H2O + O-phosphonato-L-homoserine(2-) => phosphate + L-threonine in the cytosol. Threonine Synthase (EC 4.2.3.1), encoded by 573395.3.1334.peg. KEGG R01466; MetaNetX MNXR104846.
- L-threonine => Acetaldehyde + Glycine in the cytosol. Threonine aldolase, encoded by 573395.3.4125.peg.
- Glycine + H+ + Lipoylprotein => S-Aminomethyldihydrolipoylprotein + CO2 in the cytosol. glycine-cleavage complex (EC 1.4.4.2), encoded by Z027_RS0104515. MetaNetX MNXR55549.
- S-Aminomethyldihydrolipoylprotein + 5,6,7,8-Tetrahydrofolate => Dihydrolipolprotein + 5,10-Methylenetetrahydrofolate + Ammonium in the cytosol. glycine cleavage complex (EC 2.1.2.10), encoded by Z027_RS0104505 and Z027_RS0104510. MetaNetX MNXR82977.
- Dihydrolipolprotein + NAD+ => H+ + Lipoylprotein + NADH in the cytosol. glycine-cleavage complex (EC 1.8.1.4), encoded by (Z027_RS0104515 and Z027_RS0104510) or (Z027_RS0104510 and unknown genes. MetaNetX MNXR2572.
- L-serine + 5,6,7,8-Tetrahydrofolate <=> Glycine + H2O + 5,10-Methylenetetrahydrofolate in the cytosol. Glycine Hydroxymethyltransferase, Reversible (EC 2.1.2.1), encoded by 573395.3.3344.peg. Rhea 15484; KEGG R00945; MetaNetX MNXR100142.
- Acetyl-CoA + Glycine => L-2-amino-3-oxobutanoic acid + CoA in the cytosol. glycine C-acetyltransferase irreversible, encoded by 573395.3.798_4.peg.
- NAD+ + L-threonine => L-2-amino-3-oxobutanoic acid + H+ + NADH in the cytosol. L-threonine dehydrogenase (EC 1.1.1.103), encoded by 573395.3.799.peg. MetaNetX MNXR69968.
- L-threonine => 2-Oxobutanoate + Ammonium in the cytosol. L-Threonine Deaminase (EC 4.3.1.19), encoded by 573395.3.3594_3.peg or 573395.3.3935_1.peg or 573395.3.582_2.peg. KEGG R00996; MetaNetX MNXR104714.
- 3-phosphonatooxypyruvate(3-) + L-glutamate => 2-Oxoglutarate + O-Phospho-L-serine in the cytosol. Phosphoserine Transaminase (EC 2.6.1.52), encoded by 573395.3.3961_2.peg. Rhea 14332; KEGG R04173; MetaNetX MNXR103225.
- H2O + O-Phospho-L-serine => phosphate + L-serine in the cytosol. Phosphoserine Phosphatase (L-Serine) (EC 3.1.3.3), encoded by 573395.3.1308_4.peg or 573395.3.1309_4.peg or 573395.3.3578_4.peg. Rhea 21211; KEGG R00582; MetaNetX MNXR103260.
- D-serine => Ammonium + Pyruvate in the cytosol. d_Serine deaminase (EC 4.3.1.18), encoded by Z027_RS0100480. MetaNetX MNXR84189.

Genes: 573395.3.1011_2.peg, 573395.3.1332.peg, 573395.3.2901.peg, 573395.3.3719.peg, Z027_RS0119580, Z027_RS0104515, Z027_RS0104505, Z027_RS0104510, 573395.3.3344.peg, 573395.3.798_4.peg, 573395.3.1332_1.peg, 573395.3.2901_1.peg, 573395.3.1333_6.peg, 573395.3.3961_2.peg, 573395.3.1308_4.peg, 573395.3.1309_4.peg, 573395.3.3578_4.peg, Z027_RS0100480, 573395.3.4125.peg, 573395.3.799.peg, 573395.3.3594_3.peg, 573395.3.3935_1.peg, 573395.3.582_2.peg, 573395.3.1334.peg